One subsystem of Lactobacillus reuteri strain 103p (Tjmoutinho/Lactobacillus), a genome-scale metabolic model of Limosilactobacillus reuteri: 3 reactions and 4 genes.
The model file names no subsystems; reactions are grouped by the subsystem or pathway that their identifiers have in BiGG, VMH, KEGG or MetaCyc, so a group may be only a fragment of its pathway.

reaction | equation | compartment | EC | gene rule | PMID
4-hydroxy-5-phenyltetrahydro-1,3-oxazin-2-one:NAD+ oxidoreductase | NAD + 4-Hydroxy-5-phenyltetrahydro-1,3-oxazin-2-one <=> NADH + H+ + 5-Phenyl-1,3-oxazinane-2,4-dione | cytosol | 1.1.1.1 | 1598_._345_._peg_._1322 or 1598_._345_._peg_._1369 or 1598_._345_._peg_._1438 or 1598_._345_._peg_._368 | -
alcophosphamide:NAD+ oxidoreductase | NADH + H+ + Aldophosphamide <=> NAD + Alcophosphamide | cytosol | 1.1.1.1 | 1598_._345_._peg_._1322 or 1598_._345_._peg_._1369 or 1598_._345_._peg_._1438 or 1598_._345_._peg_._368 | -
2-phenyl-1,3-propanediol monocarbamate:NAD+ oxidoreductase | NAD + 2-Phenyl-1,3-propanediol monocarbamate <=> NADH + H+ + 3-Carbamoyl-2-phenylpropionaldehyde | cytosol | 1.1.1.1 | 1598_._345_._peg_._1322 or 1598_._345_._peg_._1369 or 1598_._345_._peg_._1438 or 1598_._345_._peg_._368 | -

Genes: 1598_._345_._peg_._1322, 1598_._345_._peg_._1369, 1598_._345_._peg_._1438, 1598_._345_._peg_._368

Subsystem: Drug metabolism - cytochrome P450